tRNA charging in an organism or community that the file does not name
Subsystem of iPP668 (opencobra/m_model_collection), a genome-scale metabolic model of an organism or community that the file does not name. It holds 33 reactions.
The model file names no subsystems; reactions are grouped by the subsystem or pathway that their identifiers have in BiGG, VMH, KEGG or MetaCyc, so a group may be only a fragment of its pathway.

- trnaala + atp + ala-L => ppi + alatrna + amp in the cytoplasm. Alanyl-tRNA synthetase (EC 6.1.1.7), no gene assigned.
- atp + trnaarg + arg-L => ppi + argtrna + amp in the cytoplasm. Arginyl-tRNA synthetase (EC 6.1.1.19), no gene assigned.
- arg-L + trnaarg + atp => amp + argtrna + ppi in the mitochondria. Arginyl tRNA synthetase  mitochondrial (EC 6.1.1.19), no gene assigned.
- trnaasn + asn-L + atp => ppi + asntrna + amp in the cytoplasm. Asparaginyl-tRNA synthetase (EC 6.1.1.22), no gene assigned.
- atp + trnaasn + asn-L => amp + asntrna + ppi in the mitochondria. Asparaginyl tRNA synthetase  miotchondrial (EC 6.1.1.22), no gene assigned.
- asp-L + atp + trnaasp => asptrna + ppi + amp in the cytoplasm. Aspartyl-tRNA synthetase (EC 6.1.1.12, 6.1.1.23), no gene assigned.
- asp-L + atp + trnaasp => amp + asptrna + ppi in the mitochondria. Aspartyl tRNA synthetase  mitochondrial (EC 6.1.1.12, 6.1.1.23), no gene assigned.
- trnacys + cys-L + atp => ppi + cystrna + amp in the cytoplasm. Cysteinyl-tRNA synthetase (EC 6.1.1.15, 6.1.1.16), no gene assigned.
- trnagln + atp + gln-L => ppi + glntrna + amp in the cytoplasm. Glutaminyl-tRNA synthetase (EC 6.1.1.18), no gene assigned.
- trnagly + atp + gly => ppi + glytrna + amp in the cytoplasm. Glycyl-tRNA synthetase (EC 6.1.1.14), no gene assigned.
- his-L + atp + trnahis => histrna + ppi + amp in the cytoplasm. Histidyl-tRNA synthetase (EC 6.1.1.21), no gene assigned.
- trnahis + atp + his-L => amp + histrna + ppi in the mitochondria. Histidyl tRNA synthetase  mitochondrial (EC 6.1.1.21), no gene assigned.
- ile-L + atp + trnaile => iletrna + ppi + amp in the cytoplasm. Isoleucyl-tRNA synthetase (EC 6.1.1.5), no gene assigned.
- trnaile + atp + ile-L => amp + iletrna + ppi in the mitochondria. Isoleucyl tRNA synthetase  mitochondrial (EC 6.1.1.5), no gene assigned.
- leu-L + atp + trnaleu => ppi + leutrna + amp in the cytoplasm. Leucyl-tRNA synthetase (EC 6.1.1.4), no gene assigned.
- atp + trnaleu + leu-L => amp + leutrna + ppi in the mitochondria. Leucyl tRNA synthetase  mitochondrial (EC 6.1.1.4), no gene assigned.
- trnalys + atp + lys-L => ppi + lystrna + amp in the cytoplasm. Lysyl-tRNA synthetase (EC 6.1.1.6), no gene assigned.
- lys-L + atp + trnalys => amp + lystrna + ppi in the mitochondria. Lysyl tRNA synthetase  mitochondrial (EC 6.1.1.6), no gene assigned.
- trnamet + atp + met-L => ppi + mettrna + amp in the cytoplasm. Methionyl-tRNA synthetase (EC 6.1.1.10), no gene assigned.
- met-L + atp + trnamet => mettrna + amp + ppi in the mitochondria. Methionyl tRNA synthetase  mitochondrial (EC 6.1.1.10), no gene assigned.
- mettrna + 10fthf => thf + h + fmettrna in the mitochondria. Methionyl tRNA formyltransferase  mitochondrial (EC 2.1.2.9), no gene assigned.
- trnaphe + atp + phe-L => ppi + phetrna + amp in the cytoplasm. Phenylalanyl-tRNA synthetase (EC 6.1.1.20), no gene assigned.
- atp + phe-L + trnaphe => amp + ppi + phetrna in the mitochondria. Phenylalanyl tRNA synthetase  mitochondrial (EC 6.1.1.20), no gene assigned.
- pro-L + trnapro + atp => ppi + protrna + amp in the cytoplasm. Prolyl-tRNA synthetase (EC 6.1.1.15), no gene assigned.
- ser-L + atp + trnaser => ppi + sertrna + amp in the cytoplasm. Seryl-tRNA synthetase (EC 6.1.1.11), no gene assigned.
- thr-L + atp + trnathr => ppi + thrtrna + amp in the cytoplasm. Threonyl-tRNA synthetase (EC 6.1.1.3), no gene assigned.
- atp + trnathr + thr-L => amp + thrtrna + ppi in the mitochondria. Threonyl tRNA synthetase  mitochondrial (EC 6.1.1.3), no gene assigned.
- trnatrp + trp-L + atp => ppi + trptrna + amp in the cytoplasm. Tryptophanyl-tRNA synthetase (EC 6.1.1.2), no gene assigned.
- trp-L + atp + trnatrp => trptrna + amp + ppi in the mitochondria. Tryptophanyl tRNA synthetase  mitochondrial (EC 6.1.1.2), no gene assigned.
- trnatyr + atp + tyr-L => ppi + tyrtrna + amp in the cytoplasm. Tyrosyl-tRNA synthetase (EC 6.1.1.1), no gene assigned.
- atp + tyr-L + trnatyr => amp + ppi + tyrtrna in the mitochondria. Tyrosyl tRNA synthetase  mitochondrial (EC 6.1.1.1), no gene assigned.
- trnaval + atp + val-L => ppi + valtrna + amp in the cytoplasm. Valyl-tRNA synthetase (EC 6.1.1.9), no gene assigned.
- atp + val-L + trnaval => amp + ppi + valtrna in the mitochondria. Valyl tRNA synthetase  mitochondrial (EC 6.1.1.9), no gene assigned.